1538295.0 (lanl/friendlyNets): Glyoxylate and dicarboxylate metabolism
Organism: Aquabacterium sp. NJ1
11 reactions and 13 genes.
The model file names no subsystems; reactions are grouped by the subsystem or pathway that their identifiers have in BiGG, VMH, KEGG or MetaCyc, so a group may be only a fragment of its pathway.

reaction | equation | compartment | EC | gene rule | PMID
rxn01280_c0: (R)-Glycerate:NAD+ oxidoreductase | Glycerate + NAD <-> Tartronate semialdehyde + NADH + H+ | cytosol | 1.1.1.60 | KGM42001.1 or KGM42332.1 | -
rxn01015_c0: hydroxypyruvate aldose-ketose-isomerase | Hydroxypyruvate <-> Tartronate semialdehyde | cytosol | 5.3.1.22 | KGM42068.1 | -
rxn01281_c0: (R)-Glycerate:NADP+ oxidoreductase | NADP + Glycerate <-> NADPH + H+ + Tartronate semialdehyde | cytosol | 1.1.1.60 | KGM42001.1 or KGM42332.1 | -
rxn00336_c0: isocitrate glyoxylate-lyase (succinate-forming) | Isocitrate <-> Glyoxalate + Succinate | cytosol | 4.1.3.1 | KGM39364.1 | -
rxn00328_c0: 4-hydroxy-2-oxoglutarate glyoxylate-lyase (pyruvate-forming) | 4-Hydroxy-2-oxoglutarate <-> Pyruvate + Glyoxalate | cytosol | 4.1.3.16, 4.1.3.42 | KGM41898.1 and KGM41898.1 | -
rxn01453_c0: (R)-3-Hydroxybutanoyl-CoA:NADP+ oxidoreductase | (R)-3-Hydroxybutanoyl-CoA + NADP <-> NADPH + H+ + Acetoacetyl-CoA | cytosol | 1.1.1.36 | KGM41485.1 | -
rxn00006_c0: hydrogen-peroxide:hydrogen-peroxide oxidoreductase | 2 H2O + O2 -> 2 H2O2 | cytosol | 1.11.1.21, 1.11.1.6 | KGM40913.1 | -
rxn00691_c0: 10-Formyltetrahydrofolate amidohydrolase | H2O + 10-Formyltetrahydrofolate -> Formate + H+ + Tetrahydrofolate | cytosol | 3.5.1.10 | KGM39918.1 | -
rxn12822_c0: L-Glutamate:ferredoxin oxidoreductase (transaminating) | 2 Oxidizedferredoxin + 2 L-Glutamate <-> 2 Reducedferredoxin + 2-Oxoglutarate + L-Glutamine + 2 H+ | cytosol | 1.4.7.1 | KGM40828.1 | -
rxn00980_c0: 2-Phosphoglycolate phosphohydrolase | 2-Phosphoglycolate + H2O -> Phosphate + Glycolate | cytosol | 3.1.3.18 | KGM40583.1 or KGM42339.1 or KGM42339.1 or KGM41809.1 | -
rxn00333_c0: Glycolate:oxygen 2-oxidoreductase | Glycolate + O2 -> H2O2 + Glyoxalate | cytosol | 1.1.3.15 | KGM42191.1 | -

Genes: KGM42001.1, KGM42332.1, KGM39364.1, KGM42068.1, KGM41485.1, KGM40913.1, KGM42191.1, KGM41898.1, KGM39918.1, KGM40828.1, KGM40583.1, KGM42339.1, KGM41809.1